Pathway: Biosynthesis of secondary metabolites - Allochromatium tepidum (part 3 of 3)
KEGG pathway atep01110
Organism: Allochromatium tepidum (Prokaryotes > Bacteria > other Gammaproteobacteria > Allochromatium)
The steps and any description are KEGG's general ones. This genome's genes are matched to them by orthology.

Further reactions:
* 2-(2'-Methylthio)ethylmalic acid <=> 3-(2'-Methylthio)ethylmalic acid (R08620, EC 4.2.1.170). Catalysed by 3-isopropylmalate/(R)-2-methylmalate dehydratase large subunit: leuC.
* 2-Oxo-5-methylthiopentanoic acid <=> Homomethionine. 2-Oxo-5-methylthiopentanoic acid + L-Amino acid <=> Homomethionine + 2-Oxo acid (R08622, EC 2.6.1.-). Catalysed by branched-chain amino acid aminotransferase: ilvE.
* L-Homocysteine <=> L-Methionine. 5-Methyltetrahydropteroyltri-L-glutamate + L-Homocysteine <=> Tetrahydropteroyltri-L-glutamate + L-Methionine (R04405, EC 2.1.1.14). Catalysed by 5-methyltetrahydropteroyltriglutamate--homocysteine methyltransferase: metE (Atep_11880).
* D-Glycerate <=> 2-Phospho-D-glycerate. D-Glycerate + ATP <=> 2-Phospho-D-glycerate + ADP (R08572, EC 2.7.1.165). Catalysed by glycerate 2-kinase: Atep_11690.
* 2-Phospho-D-glycerate <=> Phosphoenolpyruvate. 2-Phospho-D-glycerate <=> Phosphoenolpyruvate + H2O (R00658, EC 4.2.1.11). Catalysed by enolase 1/2/3: eno (Atep_06790).
* 2-Phospho-D-glycerate <=> 3-Phospho-D-glycerate (R01518, EC 5.4.2.12). Catalysed by 2,3-bisphosphoglycerate-independent phosphoglycerate mutase: gpmI (Atep_20840).
* Ammonia <=> L-Glutamine. L-Glutamine + H2O <=> L-Glutamate + Ammonia (R00256, EC 6.3.5.5). Catalysed by carbamoyl-phosphate synthase large subunit: carB; carbamoyl-phosphate synthase small subunit: carA.
* L-Proline <=> (S)-1-Pyrroline-5-carboxylate. L-Proline + NAD+ <=> (S)-1-Pyrroline-5-carboxylate + NADH + H+ (R01248, EC 1.5.1.2). Catalysed by pyrroline-5-carboxylate reductase: proC (Atep_28570).
* L-Proline <=> (S)-1-Pyrroline-5-carboxylate. L-Proline + NADP+ <=> (S)-1-Pyrroline-5-carboxylate + NADPH + H+ (R01251, EC 1.5.1.2). Catalysed by pyrroline-5-carboxylate reductase: proC.
* CDP-diacylglycerol <=> Phosphatidylserine. CDP-diacylglycerol + L-Serine <=> CMP + Phosphatidylserine (R01800, EC 2.7.8.8). Catalysed by CDP-diacylglycerol---serine O-phosphatidyltransferase: pssA (Atep_21010).
* Phosphatidylserine <=> Phosphatidylethanolamine. Phosphatidylserine <=> Phosphatidylethanolamine + CO2 (R02055, EC 4.1.1.65). Catalysed by phosphatidylserine decarboxylase: Atep_19010.
* Phosphatidate <=> CDP-diacylglycerol. CTP + Phosphatidate <=> Diphosphate + CDP-diacylglycerol (R01799, EC 2.7.7.41). Catalysed by phosphatidate cytidylyltransferase: cdsA (Atep_22610).
* Phosphatidate <=> 1-Acyl-sn-glycerol 3-phosphate. Phosphatidate + CoA <=> 1-Acyl-sn-glycerol 3-phosphate + Acyl-CoA (R02241, EC 2.3.1.51). Catalysed by 1-acyl-sn-glycerol-3-phosphate acyltransferase: Atep_27420.
* 1,2-Diacyl-sn-glycerol <=> Phosphatidate. ATP + 1,2-Diacyl-sn-glycerol <=> ADP + Phosphatidate (R02240, EC 2.7.1.107). Catalysed by diacylglycerol kinase (ATP): Atep_10430.
* ADP <=> ATP. ATP + NDP <=> ADP + Nucleoside triphosphate (R00331, EC 2.7.4.6). Catalysed by nucleoside-diphosphate kinase: ndk (Atep_07470).
* L-Glutamate 5-semialdehyde <=> L-Glutamyl 5-phosphate. L-Glutamate 5-semialdehyde + Orthophosphate + NADP+ <=> L-Glutamyl 5-phosphate + NADPH + H+ (R03313, EC 1.2.1.41). Catalysed by glutamate-5-semialdehyde dehydrogenase: proA (Atep_17480).
* N-Acetyl-L-glutamate 5-semialdehyde <=> N-Acetyl-L-glutamate 5-phosphate. N-Acetyl-L-glutamate 5-semialdehyde + Orthophosphate + NADP+ <=> N-Acetyl-L-glutamate 5-phosphate + NADPH + H+ (R03443, EC 1.2.1.38). Catalysed by N-acetyl-gamma-glutamyl-phosphate reductase: argC (Atep_02790).
* sn-Glycerol 3-phosphate <=> Glycerone phosphate. sn-Glycerol 3-phosphate + NAD+ <=> Glycerone phosphate + NADH + H+ (R00842, EC 1.1.1.94). Catalysed by glycerol-3-phosphate dehydrogenase (NAD(P)+): gpsA (Atep_01740).
* sn-Glycerol 3-phosphate <=> Glycerone phosphate. sn-Glycerol 3-phosphate + NADP+ <=> Glycerone phosphate + NADPH + H+ (R00844, EC 1.1.1.94). Catalysed by glycerol-3-phosphate dehydrogenase (NAD(P)+): gpsA.
* sn-Glycerol 3-phosphate <=> 1-Acyl-sn-glycerol 3-phosphate. Acyl phosphate + sn-Glycerol 3-phosphate <=> 1-Acyl-sn-glycerol 3-phosphate + Orthophosphate (R12241, EC 2.3.1.275). Catalysed by acyl phosphate:glycerol-3-phosphate acyltransferase: plsY (Atep_17310).
* D-Ribulose 5-phosphate <=> D-Xylulose 5-phosphate (R01529, EC 5.1.3.1). Catalysed by ribulose-phosphate 3-epimerase: rpe (Atep_28040).
* 2-Polyprenyl-6-methoxyphenol <=> 2-Polyprenyl-6-methoxy-1,4-benzoquinone. 2-Polyprenyl-6-methoxyphenol + Oxygen <=> 2-Polyprenyl-6-methoxy-1,4-benzoquinone + H2O (R08773, EC 1.14.13.-). Catalysed by 2-octaprenyl-6-methoxyphenol hydroxylase: ubiH.
* 2-Polyprenyl-6-methoxy-1,4-benzoquinone <=> 2-Polyprenyl-3-methyl-6-methoxy-1,4-benzoquinone. 2-Polyprenyl-6-methoxy-1,4-benzoquinone + S-Adenosyl-L-methionine <=> 2-Polyprenyl-3-methyl-6-methoxy-1,4-benzoquinone + S-Adenosyl-L-homocysteine (R08774). Catalysed by demethylmenaquinone methyltransferase / 2-methoxy-6-polyprenyl-1,4-benzoquinol methylase: ubiE.
* 2-Polyprenyl-3-methyl-6-methoxy-1,4-benzoquinone <=> 2-Polyprenyl-3-methyl-5-hydroxy-6-methoxy-1,4-benzoquinone. 2-Polyprenyl-3-methyl-6-methoxy-1,4-benzoquinone + Reduced acceptor + Oxygen <=> 2-Polyprenyl-3-methyl-5-hydroxy-6-methoxy-1,4-benzoquinone + Acceptor + H2O (R08775, EC 1.14.13.-). Catalysed by 3-demethoxyubiquinol 3-hydroxylase: coq7.
* D-Fructose 6-phosphate <=> D-Fructose 1,6-bisphosphate. ATP + D-Fructose 6-phosphate <=> ADP + D-Fructose 1,6-bisphosphate (R00756, EC 2.7.1.11). Catalysed by ATP-dependent phosphofructokinase / diphosphate-dependent phosphofructokinase: pfp (Atep_28700).
* D-Fructose 1,6-bisphosphate <=> Glycerone phosphate + D-Glyceraldehyde 3-phosphate (R01068, EC 4.1.2.13). Catalysed by fructose-bisphosphate aldolase, class II: fba (Atep_06980).
* D-Glyceraldehyde 3-phosphate <=> Glycerone phosphate (R01015, EC 5.3.1.1). Catalysed by triosephosphate isomerase (TIM): tpiA (Atep_09240).
* D-Glyceraldehyde 3-phosphate <=> 3-Phospho-D-glyceroyl phosphate. D-Glyceraldehyde 3-phosphate + Orthophosphate + NAD+ <=> 3-Phospho-D-glyceroyl phosphate + NADH + H+ (R01061, EC 1.2.1.12). Catalysed by glyceraldehyde 3-phosphate dehydrogenase (phosphorylating): gapA (Atep_07010).
* D-Glyceraldehyde 3-phosphate + D-Fructose 6-phosphate <=> D-Erythrose 4-phosphate + D-Xylulose 5-phosphate. D-Fructose 6-phosphate + D-Glyceraldehyde 3-phosphate <=> D-Erythrose 4-phosphate + D-Xylulose 5-phosphate (R01067, EC 2.2.1.1). Catalysed by transketolase: tkt1 (Atep_07020).
* D-Glyceraldehyde 3-phosphate + Sedoheptulose 7-phosphate <=> D-Xylulose 5-phosphate + D-Ribose 5-phosphate. Sedoheptulose 7-phosphate + D-Glyceraldehyde 3-phosphate <=> D-Ribose 5-phosphate + D-Xylulose 5-phosphate (R01641, EC 2.2.1.1). Catalysed by transketolase: tkt1.
* D-Ribose 5-phosphate <=> 5-Phospho-alpha-D-ribose 1-diphosphate. ATP + D-Ribose 5-phosphate <=> AMP + 5-Phospho-alpha-D-ribose 1-diphosphate (R01049, EC 2.7.6.1). Catalysed by ribose-phosphate pyrophosphokinase: prs (Atep_23110).
* D-Ribose 5-phosphate <=> D-Ribulose 5-phosphate (R01056, EC 5.3.1.6). Catalysed by ribose 5-phosphate isomerase A: rpiA (Atep_28620).
* D-Glyceraldehyde 3-phosphate + Sedoheptulose 7-phosphate <=> D-Erythrose 4-phosphate + D-Fructose 6-phosphate. Sedoheptulose 7-phosphate + D-Glyceraldehyde 3-phosphate <=> D-Erythrose 4-phosphate + D-Fructose 6-phosphate (R08575, EC 2.2.1.2). Catalysed by transaldolase: tal (Atep_07920).
* D-Fructose 6-phosphate <=> D-Fructose 1,6-bisphosphate. D-Fructose 1,6-bisphosphate + H2O <=> D-Fructose 6-phosphate + Orthophosphate (R00762, EC 3.1.3.11). Catalysed by fructose-1,6-bisphosphatase I: fbp (Atep_23200).
* D-Fructose 6-phosphate <=> D-Fructose 1,6-bisphosphate. Diphosphate + D-Fructose 6-phosphate <=> Orthophosphate + D-Fructose 1,6-bisphosphate (R00764, EC 2.7.1.90). Catalysed by ATP-dependent phosphofructokinase / diphosphate-dependent phosphofructokinase: pfp.
* 2-Oxoadipate <=> Glutaryl-CoA. 2-Oxoadipate + CoA + NAD+ <=> Glutaryl-CoA + CO2 + NADH + H+ (R01933, EC 1.2.1.-). Catalysed by dihydrolipoyl dehydrogenase: lpd; 2-oxoglutarate dehydrogenase E2 component (dihydrolipoamide succinyltransferase): sucB.
* Indole <=> L-Tryptophan. L-Serine + Indole <=> L-Tryptophan + H2O (R00674, EC 4.2.1.20). Catalysed by tryptophan synthase alpha chain: trpA; tryptophan synthase beta chain: trpB_1; tryptophan synthase beta chain: trpB_2.
* L-Arginine <=> Agmatine. L-Arginine <=> Agmatine + CO2 (R00566, EC 4.1.1.19). Catalysed by arginine decarboxylase: Atep_21580.
* Prephenate <=> 3-(4-Hydroxyphenyl)pyruvate. Prephenate + NAD+ <=> 3-(4-Hydroxyphenyl)pyruvate + CO2 + NADH + H+ (R01728, EC 1.3.1.12). Catalysed by prephenate dehydrogenase: Atep_12170.
* Isocitrate <=> Oxalosuccinate. Isocitrate + NADP+ <=> Oxalosuccinate + NADPH + H+ (R01899, EC 1.1.1.42). Catalysed by isocitrate dehydrogenase: icd (Atep_16290).
* Oxalosuccinate <=> 2-Oxoglutarate. Oxalosuccinate <=> 2-Oxoglutarate + CO2 (R00268, EC 1.1.1.42). Catalysed by isocitrate dehydrogenase: icd.
* (S)-Malate <=> Oxaloacetate. (S)-Malate + Quinone <=> Oxaloacetate + Hydroquinone (R00361, EC 1.1.5.4). Catalysed by malate dehydrogenase (quinone): mqo (Atep_24510).
* (S)-Malate <=> Fumarate. (S)-Malate <=> Fumarate + H2O (R01082, EC 4.2.1.2). Catalysed by fumarate hydratase, class I: Atep_29460.
* D-Glucose 1-phosphate <=> alpha-D-Glucose 6-phosphate (R00959, EC 5.4.2.2). Catalysed by phosphoglucomutase: Atep_21540; phosphomannomutase / phosphoglucomutase: Atep_01890.
* alpha-D-Glucose 6-phosphate <=> beta-D-Glucose 6-phosphate (R02739, EC 5.1.3.15, 5.3.1.9). Catalysed by glucose-6-phosphate 1-epimerase: Atep_20460; glucose-6-phosphate isomerase: pgi (Atep_27050).
* beta-D-Glucose 6-phosphate <=> D-Glucono-1,5-lactone 6-phosphate. beta-D-Glucose 6-phosphate + NADP+ <=> D-Glucono-1,5-lactone 6-phosphate + NADPH + H+ (R02736, EC 1.1.1.363, 1.1.1.49). Catalysed by glucose-6-phosphate 1-dehydrogenase: zwf (Atep_27220).
* D-Glucono-1,5-lactone 6-phosphate <=> 6-Phospho-D-gluconate. D-Glucono-1,5-lactone 6-phosphate + H2O <=> 6-Phospho-D-gluconate (R02035, EC 3.1.1.31). Catalysed by 6-phosphogluconolactonase: Atep_11530.
* 6-Phospho-D-gluconate <=> D-Ribulose 5-phosphate. 6-Phospho-D-gluconate + NADP+ <=> D-Ribulose 5-phosphate + CO2 + NADPH + H+ (R01528, EC 1.1.1.44). Catalysed by 6-phosphogluconate dehydrogenase: Atep_14880.
* 6-Phospho-D-gluconate <=> D-Ribulose 5-phosphate. 6-Phospho-D-gluconate + NAD+ <=> D-Ribulose 5-phosphate + CO2 + NADH + H+ (R10221, EC 1.1.1.343). Catalysed by 6-phosphogluconate dehydrogenase: Atep_14880.
* beta-D-Glucose 6-phosphate <=> D-Glucono-1,5-lactone 6-phosphate. beta-D-Glucose 6-phosphate + NAD+ <=> D-Glucono-1,5-lactone 6-phosphate + NADH + H+ (R10907, EC 1.1.1.363). Catalysed by glucose-6-phosphate 1-dehydrogenase: zwf.
* alpha-D-Glucose 6-phosphate <=> beta-D-Fructose 6-phosphate (R02740, EC 5.3.1.9). Catalysed by glucose-6-phosphate isomerase: pgi.
* alpha-D-Glucose 6-phosphate <=> D-Fructose 6-phosphate (R13199, EC 5.3.1.9). Catalysed by glucose-6-phosphate isomerase: pgi.
* D-Glucose 1-phosphate <=> D-Glucose 6-phosphate (R08639, EC 5.4.2.2). Catalysed by phosphoglucomutase: Atep_21540; phosphomannomutase / phosphoglucomutase: Atep_01890.
* D-Glucose 6-phosphate <=> D-Glucose. ATP + D-Glucose <=> ADP + D-Glucose 6-phosphate (R00299, EC 2.7.1.2). Catalysed by glucokinase: glk (Atep_17080).
* D-Glucose 6-phosphate <=> D-Fructose 6-phosphate (R00771, EC 5.3.1.9). Catalysed by glucose-6-phosphate isomerase: pgi.
* 1D-myo-Inositol 3-phosphate <=> myo-Inositol. 1D-myo-Inositol 3-phosphate + H2O <=> myo-Inositol + Orthophosphate (R01187, EC 3.1.3.25). Catalysed by myo-inositol-1(or 4)-monophosphatase: suhB (Atep_01510), Atep_10510.
* Starch <=> D-Glucose 1-phosphate. Starch + Orthophosphate <=> Amylose + D-Glucose 1-phosphate (R02111, EC 2.4.1.1). Catalysed by glycogen phosphorylase: Atep_17180, glgP (Atep_24170); 4-alpha-glucanotransferase: Atep_15190; 4-alpha-glucanotransferase: Atep_08160, Atep_17710.
* 1-Hydroxy-1,2-dihydrolycopene <=> 3,4-Dihydroanhydrorhodovibrin. 1-Hydroxy-1,2-dihydrolycopene + S-Adenosyl-L-methionine <=> 3,4-Dihydroanhydrorhodovibrin + S-Adenosyl-L-homocysteine (R07527, EC 2.1.1.210). Catalysed by demethylspheroidene O-methyltransferase: Atep_25170.
* 3,4-Dihydroanhydrorhodovibrin <=> 3',4'-Dihydrorhodovibrin. 3,4-Dihydroanhydrorhodovibrin + H2O <=> 3',4'-Dihydrorhodovibrin (R07528, EC 4.2.1.131). Catalysed by carotenoid 1,2-hydratase: Atep_25200.
* 3',4'-Dihydrorhodovibrin <=> 3,4,3',4'-Tetrahydrospirilloxanthin. 3',4'-Dihydrorhodovibrin + S-Adenosyl-L-methionine <=> 3,4,3',4'-Tetrahydrospirilloxanthin + S-Adenosyl-L-homocysteine (R07529, EC 2.1.1.210). Catalysed by demethylspheroidene O-methyltransferase: Atep_25170.
* L-Homoserine <=> O-Succinyl-L-homoserine. Succinyl-CoA + L-Homoserine <=> CoA + O-Succinyl-L-homoserine (R01777, EC 2.3.1.46). Catalysed by homoserine O-succinyltransferase/O-acetyltransferase: Atep_06350.
* Succinate <=> Succinyl-CoA. ATP + Succinate + CoA <=> ADP + Orthophosphate + Succinyl-CoA (R00405, EC 6.2.1.5). Catalysed by succinyl-CoA synthetase alpha subunit: sucD (Atep_17200); succinyl-CoA synthetase beta subunit: sucC (Atep_17190).
* Succinate <=> Fumarate. Quinone + Succinate <=> Hydroquinone + Fumarate (R02164, EC 1.3.5.1). Catalysed by succinate dehydrogenase flavoprotein subunit: sdhA (Atep_14590); succinate dehydrogenase iron-sulfur subunit: sdhB-1 (Atep_15780); succinate dehydrogenase cytochrome b subunit: sdhC (Atep_14570); succinate dehydrogenase membrane anchor subunit: sdhD (Atep_14580).
* L-Threonine <=> 2-Oxobutanoate. L-Threonine <=> 2-Oxobutanoate + Ammonia (R00996, EC 4.3.1.19). Catalysed by threonine dehydratase: ilvA1.
* Chlorobactene <=> Hydroxychlorobactene. Chlorobactene + H2O <=> Hydroxychlorobactene (R07543, EC 4.2.1.131). Catalysed by carotenoid 1,2-hydratase: Atep_25200.
* Fe-coproporphyrin III <=> Coproporphyrin III. Fe-coproporphyrin III + 2 H+ <=> Coproporphyrin III + Fe2+ (R11329, EC 4.99.1.9). Catalysed by protoporphyrin/coproporphyrin ferrochelatase: hemH2.
* Aminofructose 6-phosphate <=> Iminoerythrose 4-phosphate. Aminofructose 6-phosphate + D-Ribose 5-phosphate <=> Iminoerythrose 4-phosphate + Sedoheptulose 7-phosphate (R06590, EC 2.2.1.1). Catalysed by transketolase: tkt1.
* AMP <=> ADP. ATP + AMP <=> 2 ADP (R00127, EC 2.7.4.3). Catalysed by adenylate kinase: adK (Atep_21520).
* IMP <=> 1-(5'-Phosphoribosyl)-5-formamido-4-imidazolecarboxamide. IMP + H2O <=> 1-(5'-Phosphoribosyl)-5-formamido-4-imidazolecarboxamide (R01127, EC 3.5.4.10). Catalysed by phosphoribosylaminoimidazolecarboxamide formyltransferase / IMP cyclohydrolase: purH (Atep_05330).
* IMP <=> Xanthosine 5'-phosphate. IMP + NAD+ + H2O <=> Xanthosine 5'-phosphate + NADH + H+ (R01130, EC 1.1.1.205). Catalysed by IMP dehydrogenase: Atep_24120.
* Xanthosine 5'-phosphate <=> Xanthine. Xanthosine 5'-phosphate + Diphosphate <=> Xanthine + 5-Phospho-alpha-D-ribose 1-diphosphate (R02142, EC 2.4.2.8). Catalysed by hypoxanthine phosphoribosyltransferase: Atep_09470.
* Xanthosine 5'-phosphate <=> Xanthosine. Xanthosine 5'-phosphate + H2O <=> Xanthosine + Orthophosphate (R02719, EC 3.1.3.5). Catalysed by 5'/3'-nucleotidase: surE (Atep_04890); 5'-nucleotidase / UDP-sugar diphosphatase: Atep_00720.
* Xanthosine <=> Xanthine. Xanthosine + Orthophosphate <=> Xanthine + alpha-D-Ribose 1-phosphate (R02297, EC 2.4.2.1). Catalysed by purine/pyrimidine-nucleoside phosphorylase: Atep_08850.
* Sulfate <=> Adenylyl sulfate. ATP + Sulfate <=> Diphosphate + Adenylyl sulfate (R00529, EC 2.7.7.4). Catalysed by sulfate adenylyltransferase: sat (Atep_15360).
* L-Asparagine <=> L-Aspartate. ATP + L-Aspartate + L-Glutamine + H2O <=> AMP + Diphosphate + L-Asparagine + L-Glutamate (R00578, EC 6.3.5.4). Catalysed by asparagine synthase (glutamine-hydrolysing): Atep_09060, Atep_14960, Atep_24420, asnB (Atep_26830).
* N-Acetylornithine <=> L-Ornithine. N-Acetylornithine + H2O <=> Acetate + L-Ornithine (R00669, EC 3.5.1.16). Catalysed by acetylornithine deacetylase: Atep_25890.
* 5-Phosphoribosylamine <=> 5-Phospho-alpha-D-ribose 1-diphosphate. 5-Phosphoribosylamine + Diphosphate + L-Glutamate <=> L-Glutamine + 5-Phospho-alpha-D-ribose 1-diphosphate + H2O (R01072, EC 2.4.2.14). Catalysed by amidophosphoribosyltransferase: purF (Atep_16080).
* L-Leucine <=> 4-Methyl-2-oxopentanoate. L-Leucine + 2-Oxoglutarate <=> 4-Methyl-2-oxopentanoate + L-Glutamate (R01090, EC 2.6.1.42). Catalysed by branched-chain amino acid aminotransferase: ilvE.
* beta-D-Glucose <=> beta-D-Glucose 6-phosphate. ATP + beta-D-Glucose <=> ADP + beta-D-Glucose 6-phosphate (R01600, EC 2.7.1.2). Catalysed by glucokinase: glk.
* alpha-D-Glucose <=> alpha-D-Glucose 6-phosphate. ATP + alpha-D-Glucose <=> ADP + alpha-D-Glucose 6-phosphate (R01786, EC 2.7.1.2). Catalysed by glucokinase: glk.
* N-Acetylornithine <=> N-Acetyl-L-glutamate 5-semialdehyde. N-Acetylornithine + 2-Oxoglutarate <=> N-Acetyl-L-glutamate 5-semialdehyde + L-Glutamate (R02283, EC 2.6.1.11). Catalysed by acetylornithine/N-succinyldiaminopimelate aminotransferase: argD (Atep_09040).
* Prunasin <=> Mandelonitrile. Prunasin + H2O <=> Mandelonitrile + D-Glucose (R02558, EC 3.2.1.21). Catalysed by beta-glucosidase: Atep_23760.
* Prunasin <=> Amygdalin. Prunasin + D-Glucose <=> Amygdalin + H2O (R02985, EC 3.2.1.21). Catalysed by beta-glucosidase: Atep_23760.
* 5-Phosphoribosylamine <=> 5'-Phosphoribosylglycinamide. ATP + 5-Phosphoribosylamine + Glycine <=> ADP + Orthophosphate + 5'-Phosphoribosylglycinamide (R04144, EC 6.3.4.13). Catalysed by phosphoribosylamine---glycine ligase: purD (Atep_05310).
* 5'-Phosphoribosylglycinamide <=> 5'-Phosphoribosyl-N-formylglycinamide. 10-Formyltetrahydrofolate + 5'-Phosphoribosylglycinamide <=> Tetrahydrofolate + 5'-Phosphoribosyl-N-formylglycinamide (R04325, EC 2.1.2.2). Catalysed by phosphoribosylglycinamide formyltransferase 1: purN (Atep_15940).
* 5'-Phosphoribosyl-N-formylglycinamide <=> 2-(Formamido)-N1-(5'-phosphoribosyl)acetamidine. ATP + 5'-Phosphoribosyl-N-formylglycinamide + L-Glutamine + H2O <=> ADP + Orthophosphate + 2-(Formamido)-N1-(5'-phosphoribosyl)acetamidine + L-Glutamate (R04463, EC 6.3.5.3). Catalysed by phosphoribosylformylglycinamidine synthase: purL (Atep_19390).
* 2-(Formamido)-N1-(5'-phosphoribosyl)acetamidine <=> Aminoimidazole ribotide. ATP + 2-(Formamido)-N1-(5'-phosphoribosyl)acetamidine <=> ADP + Orthophosphate + Aminoimidazole ribotide (R04208, EC 6.3.3.1). Catalysed by phosphoribosylformylglycinamidine cyclo-ligase: purM (Atep_15950).
* Aminoimidazole ribotide <=> 5-Carboxyamino-1-(5-phospho-D-ribosyl)imidazole. ATP + Aminoimidazole ribotide + HCO3- <=> ADP + Orthophosphate + 5-Carboxyamino-1-(5-phospho-D-ribosyl)imidazole (R07404, EC 6.3.4.18). Catalysed by 5-(carboxyamino)imidazole ribonucleotide synthase: purK (Atep_06030).
* 5-Carboxyamino-1-(5-phospho-D-ribosyl)imidazole <=> 1-(5-Phospho-D-ribosyl)-5-amino-4-imidazolecarboxylate (R07405, EC 5.4.99.18). Catalysed by 5-(carboxyamino)imidazole ribonucleotide mutase: purE (Atep_06020).
* 1-(5-Phospho-D-ribosyl)-5-amino-4-imidazolecarboxylate <=> 1-(5'-Phosphoribosyl)-5-amino-4-(N-succinocarboxamide)-imidazole. ATP + 1-(5-Phospho-D-ribosyl)-5-amino-4-imidazolecarboxylate + L-Aspartate <=> ADP + Orthophosphate + 1-(5'-Phosphoribosyl)-5-amino-4-(N-succinocarboxamide)-imidazole (R04591, EC 6.3.2.6). Catalysed by phosphoribosylaminoimidazole-succinocarboxamide synthase: purC (Atep_24920).
* 1-(5'-Phosphoribosyl)-5-amino-4-(N-succinocarboxamide)-imidazole <=> 1-(5'-Phosphoribosyl)-5-amino-4-imidazolecarboxamide. 1-(5'-Phosphoribosyl)-5-amino-4-(N-succinocarboxamide)-imidazole <=> Fumarate + 1-(5'-Phosphoribosyl)-5-amino-4-imidazolecarboxamide (R04559, EC 4.3.2.2). Catalysed by adenylosuccinate lyase: purB (Atep_19420).
* 1-(5'-Phosphoribosyl)-5-amino-4-imidazolecarboxamide <=> 1-(5'-Phosphoribosyl)-5-formamido-4-imidazolecarboxamide. 10-Formyltetrahydrofolate + 1-(5'-Phosphoribosyl)-5-amino-4-imidazolecarboxamide <=> Tetrahydrofolate + 1-(5'-Phosphoribosyl)-5-formamido-4-imidazolecarboxamide (R04560, EC 2.1.2.3). Catalysed by phosphoribosylaminoimidazolecarboxamide formyltransferase / IMP cyclohydrolase: purH.
* 2-Octaprenyl-6-methoxy-1,4-benzoquinone <=> 2-Octaprenyl-3-methyl-6-methoxy-1,4-benzoquinone. 2-Octaprenyl-6-methoxy-1,4-benzoquinone + S-Adenosyl-L-methionine <=> 2-Octaprenyl-3-methyl-6-methoxy-1,4-benzoquinone + S-Adenosyl-L-homocysteine (R04990). Catalysed by demethylmenaquinone methyltransferase / 2-methoxy-6-polyprenyl-1,4-benzoquinol methylase: ubiE.
* 2-Octaprenyl-3-methyl-5-hydroxy-6-methoxy-1,4-benzoquinone <=> Ubiquinone-8. 2-Octaprenyl-3-methyl-5-hydroxy-6-methoxy-1,4-benzoquinone + S-Adenosyl-L-methionine <=> Ubiquinone-8 + S-Adenosyl-L-homocysteine (R05614, EC 2.1.1.64). Catalysed by 2-polyprenyl-6-hydroxyphenyl methylase / 3-demethylubiquinone-9 3-methyltransferase: ubiG_1, ubiG_2.
* Protochlorophyllide <=> Divinylprotochlorophyllide. Divinylprotochlorophyllide + 2 H+ <=> Protochlorophyllide (R06271). Catalysed by divinyl protochlorophyllide a 8-vinyl-reductase: Atep_05840.
* Chlorophyllide <=> Protochlorophyllide. Chlorophyllide + Oxidized ferredoxin + 2 ADP + 2 Orthophosphate <=> Protochlorophyllide + Reduced ferredoxin + 2 ATP + 2 H2O (R06282, EC 1.3.7.7). Catalysed by light-independent protochlorophyllide reductase subunit L: bchL (Atep_05770); light-independent protochlorophyllide reductase subunit N: bchN (Atep_05740); light-independent protochlorophyllide reductase subunit B: bchB (Atep_05750).
* Chlorophyllide <=> Chlorophyll a. Chlorophyllide + Phytyl diphosphate <=> Chlorophyll a + Diphosphate (R06284, EC 2.5.1.62). Catalysed by chlorophyll/bacteriochlorophyll a synthase: Atep_05710.
* Chlorophyllide b <=> Chlorophyll b. Chlorophyllide b + Phytyl diphosphate <=> Chlorophyll b + Diphosphate (R09067, EC 2.5.1.62). Catalysed by chlorophyll/bacteriochlorophyll a synthase: Atep_05710.
* Chlorophyllide <=> 3-Vinylbacteriochlorophyllide a. Chlorophyllide + 2 Reduced ferredoxin + ATP + H2O + 2 H+ <=> 3-Vinylbacteriochlorophyllide a + 2 Oxidized ferredoxin + ADP + Orthophosphate (R09053, EC 1.3.7.15). Catalysed by 3,8-divinyl chlorophyllide a/chlorophyllide a reductase subunit X: Atep_25150; 3,8-divinyl chlorophyllide a/chlorophyllide a reductase subunit Y: Atep_25140; 3,8-divinyl chlorophyllide a/chlorophyllide a reductase subunit Z: Atep_25090.
* 3-Vinylbacteriochlorophyllide a <=> 3-Hydroxyethylbacteriochlorophyllide a. 3-Vinylbacteriochlorophyllide a + H2O <=> 3-Hydroxyethylbacteriochlorophyllide a (R09054, EC 4.2.1.165). Catalysed by 3-vinyl bacteriochlorophyllide hydratase: bchF (Atep_05730).
* 3-Hydroxyethylbacteriochlorophyllide a <=> Bacteriochlorophyllide a. 3-Hydroxyethylbacteriochlorophyllide a + NAD+ <=> Bacteriochlorophyllide a + NADH + H+ (R09055, EC 1.1.1.396). Catalysed by bacteriochlorophyllide a dehydrogenase: Atep_25160.
* Bacteriochlorophyllide a <=> Geranylgeranyl bacteriochlorophyllide a. Geranylgeranyl diphosphate + Bacteriochlorophyllide a <=> Geranylgeranyl bacteriochlorophyllide a + Diphosphate (R11514, EC 2.5.1.133). Catalysed by chlorophyll/bacteriochlorophyll a synthase: Atep_05710.
* Chlorophyllide <=> 3-Hydroxyethylchlorophyllide a. Chlorophyllide + H2O <=> 3-Hydroxyethylchlorophyllide a (R09059, EC 4.2.1.165). Catalysed by 3-vinyl bacteriochlorophyllide hydratase: bchF.
* 3-Hydroxyethylchlorophyllide a <=> 3-Hydroxyethylbacteriochlorophyllide a. 3-Hydroxyethylchlorophyllide a + 2 Reduced ferredoxin + ATP + H2O + 2 H+ <=> 3-Hydroxyethylbacteriochlorophyllide a + 2 Oxidized ferredoxin + ADP + Orthophosphate (R09060, EC 1.3.7.15). Catalysed by 3,8-divinyl chlorophyllide a/chlorophyllide a reductase subunit X: Atep_25150; 3,8-divinyl chlorophyllide a/chlorophyllide a reductase subunit Y: Atep_25140; 3,8-divinyl chlorophyllide a/chlorophyllide a reductase subunit Z: Atep_25090.
* Bacteriochlorophyll a <=> Geranylgeranyl bacteriochlorophyllide a. Bacteriochlorophyll a + 3 NADP+ <=> Geranylgeranyl bacteriochlorophyllide a + 3 NADPH + 3 H+ (R11226, EC 1.3.1.111). Catalysed by geranylgeranyl diphosphate/geranylgeranyl-bacteriochlorophyllide a reductase: bchP.
* UDP-glucose <=> D-Glucose 1-phosphate. UTP + D-Glucose 1-phosphate <=> Diphosphate + UDP-glucose (R00289, EC 2.7.7.9). Catalysed by UTP--glucose-1-phosphate uridylyltransferase: galU (Atep_08030).
* Prephytoene diphosphate <=> all-trans-Phytoene + Diphosphate (R07270, EC 2.5.1.32). Catalysed by 15-cis-phytoene synthase: Atep_25220.
* Enzyme N6-(dihydrolipoyl)lysine + NAD+ <=> Enzyme N6-(lipoyl)lysine + NADH + H+ (R07618, EC 1.8.1.4). Catalysed by dihydrolipoyl dehydrogenase: lpd.

Other genes on the map:
* Atep_20490: pyruvate, phosphate dikinase [K01006; EC 2.7.9.1]
* plsX (Atep_21700): phosphate acyltransferase [K03621; EC 2.3.1.274]
* aguB (Atep_03990): apolipoprotein acyltransferase [K12251; EC 3.5.1.53]
* Atep_08760: SCP2 domain-containing protein [K24843]

Modules complete in this genome:
* Valine/isoleucine biosynthesis, pyruvate => valine / 2-oxobutanoate => isoleucine (M00019)
* Shikimate pathway, phosphoenolpyruvate + erythrose-4P => chorismate (M00022)
* Tryptophan biosynthesis, chorismate => tryptophan (M00023)
* C10-C20 isoprenoid biosynthesis, bacteria (M00364)
* Pantothenate biosynthesis, valine/L-aspartate => pantothenate (M00119)
* Heme biosynthesis, plants and bacteria, glutamate => heme (M00121)
* C5 isoprenoid biosynthesis, non-mevalonate pathway (M00096)
* Lycopene biosynthesis, geranylgeranyl-PP => lycopene (M00097)
* Leucine biosynthesis, 2-oxoisovalerate => 2-oxoisocaproate (M00432)
* Siroheme biosynthesis, glutamyl-tRNA => siroheme (M00846)
* dTDP-L-Rha biosynthesis, Glc-1P => dTDP-L-Rha (M00793)
* Spirilloxanthin biosynthesis, bacteria, lycopene => spirilloxanthin (M01039)
